Cofactor and Prosthetic Group Biosynthesis in an organism or community that the file does not name
Subsystem of ST_LMG18311 (SizheQiu/DLTKcat), a genome-scale metabolic model of an organism or community that the file does not name. It holds 28 reactions and 25 genes.
The model file names no subsystems; reactions are grouped by the subsystem or pathway that their identifiers have in BiGG, VMH, KEGG or MetaCyc, so a group may be only a fragment of its pathway.

reaction | equation | compartment | EC | gene rule | PMID
4 amino 4 deoxychorismate synthase | chorismate + L-Glutamine → 4-amino-4-deoxychorismate + L-Glutamate | cytosol | 2.6.1.85 | stu0771 | -
4 aminobenzoate synthase | 4-amino-4-deoxychorismate → 4-Aminobenzoate + H+ + pyruvate | cytosol | 4.1.3.38 | stu0241 | -
dihydrofolate synthase | ATP(4-) + Dihydropteroate + L-Glutamate → ADP + 7,8-Dihydrofolate + H+ + phosphate | cytosol | 6.3.2.12, 6.3.2.17 | stu0409 or stu1546 | -
dihydrofolate reductase | 7,8-Dihydrofolate + H+ + NADPH ⇌ NADP+ + 5,6,7,8-Tetrahydrofolate | cytosol | 1.5.1.3 | stu0579 | -
Glutamyl tRNA synthetase | ATP(4-) + L-Glutamate + tRNA (Glu) → AMP + L-Glutamyl-tRNA(Glu) + H+ + Diphosphate | cytosol | 6.1.1, 6.1.1.17, 6.1.1.24 | stu1814 | -
coproporphyrinogen oxidase | Coproporphyrinogen III + 2 H+ + O2 → 2 CO2 + 2 H2O + Protoporphyrinogen IX | cytosol | 1.3.3.3 | stu1236 | -
dephospho CoA kinase | ATP(4-) + Dephospho-CoA → ADP + CoA + H+ | cytosol | 2.7.1.24 | stu0621 | -
2 dehydropantoate 2 reductase | 2-Dehydropantoate + H+ + NADPH → NADP+ + (R)-Pantoate | cytosol | 1.1.1.169 | stu0092 | -
flavin reductase | H+ + NADPH + Riboflavin → NADP+ + Reduced_riboflavin | cytosol | 1.5.1.30, 1.5.1.41 | stu1149 | -
GTP cyclohydrolase I | GTP + H2O → 2-Amino-4-hydroxy-6-(erythro-1,2,3-trihydroxypropyl)dihydropteridine triphosphate + Formate + H+ | cytosol | 3.5.4.16 | stu1544 | -
Dihydroneopterin triphosphate pyrophosphatase | 2-Amino-4-hydroxy-6-(erythro-1,2,3-trihydroxypropyl)dihydropteridine triphosphate + H2O → Dihydroneopterin monophosphate + Diphosphate | cytosol | 3.6.1.67 | - | -
Dihydroneopterin monophosphate dephosphorylase | Dihydroneopterin monophosphate + H2O → Dihydroneopterin + H+ + phosphate | cytosol | 3.6.1, 3.6.1.- | - | -
GTP diphosphokinase | ATP(4-) + GTP → AMP + Guanosine 3'-diphosphate 5'-triphosphate + H+ | cytosol | 2.7.6.5 | stu0145 | -
hydroxymethylpyrimidine kinase ATP | 4-Amino-5-hydroxymethyl-2-methylpyrimidine + ATP(4-) → 4-Amino-2-methyl-5-phosphomethylpyrimidine + ADP + H+ | cytosol | 2.7.1.49 | stu0123 | -
phosphomethylpyrimidine kinase | 4-Amino-2-methyl-5-phosphomethylpyrimidine + ATP(4-) → 2-Methyl-4-amino-5-hydroxymethylpyrimidine diphosphate + ADP | cytosol | 2.7.4.7 | stu0123 | -
isopentenyl diphosphate D isomerase | Isopentenyl diphosphate ⇌ Dimethylallyl diphosphate | cytosol | 5.3.3.2 | stu0562 | -
dimethylallyltranstransferase | Dimethylallyl diphosphate + Isopentenyl diphosphate → Geranyl diphosphate + Diphosphate | cytosol | 2.5.1.1 | stu1216 | -
geranyltranstransferase | Geranyl diphosphate + Isopentenyl diphosphate → Farnesyl diphosphate + Diphosphate | cytosol | 2.5.1.10 | stu1216 | -
Undecaprenyl diphosphate synthase | Farnesyl diphosphate + 8 Isopentenyl diphosphate → 8 Diphosphate + Undecaprenyl diphosphate | cytosol | 2.5.1, 2.5.1.31, 2.5.1. | stu0197 | -
NAD kinase | ATP(4-) + NAD+ → ADP + H+ + NADP+ | cytosol | 2.7.1.23 | stu1457 | -
NAD synthase nh4 | ATP(4-) + Deamino-NAD+ + Ammonium → AMP + H+ + NAD+ + Diphosphate | cytosol | 6.3.1.5, 6.3.5.1 | stu0227 | -
nicotinic acid mononucleotide pyrophosphorylase | ATP(4-) + H2O + Nicotinate + 5-Phospho-alpha-D-ribose 1-diphosphate → ADP + Nicotinate D-ribonucleotide + phosphate + Diphosphate | cytosol | 6.3.4.21 | stu1117 or stu0941 or stu1113 | -
pantothenate kinase | ATP(4-) + (R)-Pantothenate → D-4'-Phosphopantothenate + ADP + H+ | cytosol | 2.7.1.33 | stu0799 | -
phosphopantothenoylcysteine decarboxylase | N-((R)-4-Phosphopantothenoyl)-L-cysteine + H+ → CO2 + Pantetheine 4'-phosphate | cytosol | 4.1.1.36 | stu0789 | -
pyridoxal kinase Pyridoxamine | ATP(4-) + Pyridoxamine → ADP + H+ + Pyridoxamine 5'-phosphate | cytosol | 2.7.1.35 | stu1284 | -
pyridoxal kinase Pyridoxal | ATP(4-) + Pyridoxal → ADP + 2 H+ + Pyridoxal 5'-phosphate | cytosol | 2.7.1.35 | stu1284 | -
riboflavin kinase | ATP(4-) + Riboflavin → ADP + FMN + H+ | cytosol | 2.7.1.26 | stu0996 | -
FMN adenylyltransferase | ATP(4-) + FMN + H+ → FAD + Diphosphate | cytosol | 2.7.7.2 | stu0996 | -

Genes: stu0241, stu0771, stu1236, stu0579, stu0409, stu1546, stu1216, stu0621, stu0092, stu1149, stu0996, stu1814, stu1544, stu0145, stu0123, stu0562, stu1457, stu0227, stu1117, stu0941, stu1113, stu0799, stu0789, stu1284, stu0197